Lysine biosynthesis in Eubacterium ventriosum
Subsystem of 39496.0 (lanl/friendlyNets), a genome-scale metabolic model of Eubacterium ventriosum. It holds 14 reactions and 8 genes.
The model file names no subsystems; reactions are grouped by the subsystem or pathway that their identifiers have in BiGG, VMH, KEGG or MetaCyc, so a group may be only a fragment of its pathway.

1. L-aspartate-4-semialdehyde hydro-lyase [adding pyruvate and cyclizing; (2S,4S)-4-hydroxy-2,3,4,5-tetrahydrodipicolinate-forming] (rxn40037_c0), EC 4.3.3.7
   Pyruvate + L-Aspartate4-semialdehyde <-> (2S,4S)-4-Hydroxy-2,3,4,5-tetrahydrodipicolinate + H2O + H+  (cytosol)
   Genes: dapA

2. 2,3,4,5-tetrahydrodipicolinate:NADP+ 4-oxidoreductase (rxn39452_c0)
   H2O + NADP + tetrahydrodipicolinate <-> NADPH + H+ + (2S,4S)-4-Hydroxy-2,3,4,5-tetrahydrodipicolinate  (cytosol)
   Genes: dapB

3. 2,3,4,5-tetrahydrodipicolinate:NAD+ 4-oxidoreductase (rxn39451_c0), EC 1.17.1.8
   H2O + NAD + tetrahydrodipicolinate <-> NADH + H+ + (2S,4S)-4-Hydroxy-2,3,4,5-tetrahydrodipicolinate  (cytosol)
   Genes: dapB

4. LL-2,6-Diaminoheptanedioate 2-epimerase (rxn01974_c0), EC 5.1.1.7
   LL-2,6-Diaminopimelate <-> meso-2,6-Diaminopimelate  (cytosol)
   Genes: dapF

5. UDP-N-acetylmuramoyl-L-alanyl-D-glutamate:(L)-meso-2,6-diaminoheptanedioate gamma-ligase (ADP-forming) (rxn02011_c0), EC 6.3.2.13
   UDP-N-acetylmuramoyl-L-alanyl-D-glutamate + ATP + meso-2,6-Diaminopimelate -> ADP + Phosphate + H+ + UDP-N-acetylmuramoyl-L-alanyl-D-gamma-glutamyl-meso-2-6-diaminopimelate  (cytosol)
   Genes: NQ558_RS08200

6. UDP-N-acetylmuramoyl-L-alanyl-D-glutamyl-meso-2,6-diaminoheptanedioate:D-alanyl-D-alanine ligase(ADP-forming) (rxn03164_c0), EC 6.3.2.10, 6.3.2.15
   ATP + Ala-Ala + UDP-N-acetylmuramoyl-L-alanyl-D-gamma-glutamyl-meso-2-6-diaminopimelate -> ADP + Phosphate + H+ + UDP-N-acetylmuramoyl-L-alanyl-D-glutamyl-6-carboxy-L-lysyl-D-alanyl- D-alanine  (cytosol)
   Genes: NQ558_RS08990

7. meso-2,6-diaminoheptanedioate:NADP+ oxidoreductase (deaminating) (rxn01991_c0), EC 1.4.1.16
   H2O + NADP + meso-2,6-Diaminopimelate <-> L-2-Amino-6-oxopimelate + NADPH + NH3 + H+  (cytosol)
   Genes: NQ558_RS04880

8. rxn03012 (rxn03012_c0), EC 3.5.99.-
   L-2-Amino-6-oxopimelate -> H2O + H+ + tetrahydrodipicolinate  (cytosol)

9. 2,3,4,5-Tetrahydrodipicolinate:NADP+ oxidoreductase (rxn02929_c0), EC 1.3.1.26
   NADP + tetrahydrodipicolinate <-> NADPH + H+ + Dihydrodipicolinate  (cytosol)
   Genes: dapB

10. Acetyl-CoA:L-2,3,4,5-tetrahydrodipicolinate N2-acetyltransferase (rxn03030_c0), EC 2.3.1.89
   H2O + Acetyl-CoA + tetrahydrodipicolinate -> CoA + L-2-Acetamido-6-oxopimelate  (cytosol)

11. Acetyl-L,L-diaminopimelate aminotransferase (rxn03086_c0), EC 2.6.1.-
   L-2-Acetamido-6-oxopimelate + L-Glutamate -> N-acetyl-LL-2,6-diaminopimelate + 2-Oxoglutarate  (cytosol)

12. LL-2,6-diaminoheptanedioate:2-oxoglutarate aminotransferase (rxn07441_c0), EC 2.6.1.83
   2-Oxoglutarate + LL-2,6-Diaminopimelate -> tetrahydrodipicolinate + H2O + L-Glutamate + H+  (cytosol)
   Genes: NQ558_RS00535

13. N6-Acetyl-LL-2,6-diaminoheptanedioate amidohydrolase (rxn01972_c0), EC 3.5.1.47
   H2O + N-acetyl-LL-2,6-diaminopimelate -> Acetate + LL-2,6-Diaminopimelate  (cytosol)

14. meso-2,6-diaminoheptanedioate carboxy-lyase (L-lysine-forming) (rxn00313_c0), EC 4.1.1.20
   H+ + meso-2,6-Diaminopimelate -> L-Lysine + CO2  (cytosol)
   Genes: NQ558_RS09540

Genes: dapF, NQ558_RS08200, NQ558_RS04880, NQ558_RS09540, NQ558_RS00535, NQ558_RS08990, dapB, dapA